Histidine metabolism in an organism or community that the file does not name
Subsystem of NP_bin_35_pep (JianfengLiu1/Biohydrogen_GEMs_iMeta), a genome-scale metabolic model of an organism or community that the file does not name. It holds 10 reactions and 12 genes.
The model file names no subsystems; reactions are grouped by the subsystem or pathway that their identifiers have in BiGG, VMH, KEGG or MetaCyc, so a group may be only a fragment of its pathway.

1. Phosphoribosylpyrophosphate synthetase (PRPPS), EC 2.7.6.1
   ATP + Alpha-D-Ribose 5-phosphate <=> AMP + H+ + 5-Phospho-alpha-D-ribose 1-diphosphate  (cytosol)
   Genes: NP_bin_35_GM000340 or NP_bin_35_GM002680

2. ATP phosphoribosyltransferase (ATPPRT), EC 2.4.2.17
   ATP + 5-Phospho-alpha-D-ribose 1-diphosphate => Diphosphate + 1-(5-Phosphoribosyl)-ATP  (cytosol)
   Genes: NP_bin_35_GM002700

3. Phosphoribosyl-ATP pyrophosphatase (PRATPP), EC 3.6.1.31
   H2O + 1-(5-Phosphoribosyl)-ATP => H+ + Diphosphate + 1-(5-Phosphoribosyl)-AMP  (cytosol)
   Genes: NP_bin_35_GM000647 or NP_bin_35_GM000648

4. Phosphoribosyl-AMP cyclohydrolase (PRAMPC), EC 3.5.4.19
   H2O + 1-(5-Phosphoribosyl)-AMP => 1-(5-Phosphoribosyl)-5-[(5-phosphoribosylamino)methylideneamino]imidazole-4-carboxamide  (cytosol)
   Genes: NP_bin_35_GM000648

5. 1-(5-phosphoribosyl)-5-[(5-phosphoribosylamino)methylideneamino)imidazole-4-carboxamide isomerase (PRMICI), EC 5.3.1.16
   1-(5-Phosphoribosyl)-5-[(5-phosphoribosylamino)methylideneamino]imidazole-4-carboxamide <=> 5-[(5-phospho-1-deoxyribulos-1-ylamino)methylideneamino]-1-(5-phosphoribosyl)imidazole-4-carboxamide  (cytosol)
   Genes: NP_bin_35_GM002706

6. Imidazole-glycerol-3-phosphate synthase (IG3PS), EC 2.4.2.-, 4.1.3.-
   L-Glutamine + 5-[(5-phospho-1-deoxyribulos-1-ylamino)methylideneamino]-1-(5-phosphoribosyl)imidazole-4-carboxamide => 5-Amino-1-(5-Phospho-D-ribosyl)imidazole-4-carboxamide + D-erythro-1-(Imidazol-4-yl)glycerol 3-phosphate + L-Glutamate + H+  (cytosol)
   Genes: NP_bin_35_GM001167 or NP_bin_35_GM002705 or (NP_bin_35_GM001167 and NP_bin_35_GM002705)

7. Imidazoleglycerol-phosphate dehydratase (IGPDH), EC 4.2.1.19
   D-erythro-1-(Imidazol-4-yl)glycerol 3-phosphate => H2O + 3-(Imidazol-4-yl)-2-oxopropyl phosphate  (cytosol)
   Genes: NP_bin_35_GM002703

8. Histidinol-phosphate transaminase (HSTPT), EC 2.6.1.9
   L-Glutamate + 3-(Imidazol-4-yl)-2-oxopropyl phosphate => 2-Oxoglutarate + L-Histidinol phosphate  (cytosol)
   Genes: NP_bin_35_GM001116 or NP_bin_35_GM002702

9. Histidinol-phosphatase (HISTP), EC 3.1.3.15
   H2O + L-Histidinol phosphate => L-Histidinol + Phosphate  (cytosol)

10. Histidinol dehydrogenase (HISTD), EC 1.1.1.23
   H2O + L-Histidinol + 2 Nicotinamide adenine dinucleotide => 3 H+ + L-Histidine + 2 Nicotinamide adenine dinucleotide - reduced  (cytosol)
   Genes: NP_bin_35_GM002701

Genes: NP_bin_35_GM002700, NP_bin_35_GM002701, NP_bin_35_GM001116, NP_bin_35_GM002702, NP_bin_35_GM001167, NP_bin_35_GM002705, NP_bin_35_GM002703, NP_bin_35_GM000648, NP_bin_35_GM000647, NP_bin_35_GM002706, NP_bin_35_GM000340, NP_bin_35_GM002680